Lactobacillus nodensis DSM 19682 = JCM 14932 = NBRC 107160 (Tjmoutinho/Lactobacillus): Methane metabolism
Organism: Companilactobacillus nodensis DSM 19682 = JCM 14932 = NBRC 107160
3 reactions and 5 genes.
The model file names no subsystems; reactions are grouped by the subsystem or pathway that their identifiers have in BiGG, VMH, KEGG or MetaCyc, so a group may be only a fragment of its pathway.

1. ATP:D-fructose-6-phosphate 1-phosphotransferase, EC 2.7.1.11
   ATP + D-fructose-6-phosphate <=> ADP + H+ + D-fructose-1,6-bisphosphate  (cytosol)
   Genes: 1423775_._4_._peg_._2053 or 1423775_._4_._peg_._2279

2. D-Fructose-1,6-bisphosphate 1-phosphohydrolase, EC 3.1.3.11
   H2O + D-fructose-1,6-bisphosphate => Phosphate + D-fructose-6-phosphate  (cytosol)
   Genes: 1423775_._4_._peg_._1026 or 1423775_._4_._peg_._1660

3. D-fructose-1,6-bisphosphate D-glyceraldehyde-3-phosphate-lyase (glycerone-phosphate-forming), EC 4.1.2.13
   D-fructose-1,6-bisphosphate <=> Glycerone-phosphate + Glyceraldehyde3-phosphate  (cytosol)
   Genes: 1423775_._4_._peg_._1601